One subsystem of 1496.17442.PATRIC.KEGGprot.bhi (csbl/cdifficile_diet_interactions), a genome-scale metabolic model of an organism or community that the file does not name: 15 reactions and 15 genes.
The model file names no subsystems; reactions are grouped by the subsystem or pathway that their identifiers have in BiGG, VMH, KEGG or MetaCyc, so a group may be only a fragment of its pathway.
The model names genes by KEGG entries, such as cdf:CD630_10490. These are probably homologs, not this organism's own genes.

- ATP + NAD <=> NADP + ADP + H+ in the cytosol. Rxnbwi-19.X (EC 2.7.1.23), encoded by cdf:CD630_10490.
- O2 + L-Aspartate => H2O2 + Iminoaspartate in the cytosol. L-Aspartate Oxidase (EC 1.4.3.16), encoded by cdf:CD630_23710.
- Iminoaspartate + Glycerone-phosphate => 2 H2O + Phosphate + H+ + Quinolinate in the cytosol. Quinolinate Synthase (EC 2.5.1.72), encoded by cdf:CD630_23720.
- Deamido-NAD + ATP + NH3 => NAD + PPi + AMP + 2 H+ in the cytosol. Nad(+) Synthetase (EC 6.3.1.5, 6.3.5.1), encoded by cdf:CD630_07940.
- Nicotinamide + H2O <=> NH3 + Niacin in the cytosol. Nicotinamidase (EC 3.5.1.19, 3.5.1.4), encoded by fpe:Ferpe_0913.
- Nicotinate ribonucleotide + PPi <=> PRPP + Niacin in the cytosol. Nicotinate Phosphoribosyltransferase (EC 2.4.2.11), encoded by aaxa:NCTC10138_01451 or cdf:CD630_35430.
- Nicotinate D-ribonucleoside + Phosphate <=> H+ + Niacin + Ribose 1-phosphate in the cytosol. Nicotinate D-ribonucleoside:orthophosphate ribosyltransferase (EC 2.4.2.1), encoded by ols:Olsu_1422 or cdc:CD196_1084.
- H2O + NADP + Niacin <=> 6-Hydroxynicotinate + NADPH + H+ in the cytosol. nicotinate:NADP+ 6-oxidoreductase (hydroxylating) (EC 1.17.1.5), encoded by dor:Desor_1381.
- N-Ribosylnicotinamide + Phosphate <=> H+ + Nicotinamide + Ribose 1-phosphate in the cytosol. N-Ribosylnicotinamide:orthophosphate ribosyltransferase (EC 2.4.2.1), encoded by ols:Olsu_1422 or cdc:CD196_1084.
- Nicotinamide ribonucleotide + H2O <=> Phosphate + N-Ribosylnicotinamide in the cytosol. Nicotinamide ribonucleotide phosphohydrolase (EC 3.1.3.5), encoded by cdf:CD630_25370 or paea:R70723_06215.
- ATP + N-Ribosylnicotinamide <=> ADP + H+ + Nicotinamide ribonucleotide in the cytosol. ATP:N-ribosylnicotinamide 5'-phosphotransferase (EC 2.7.1.22), encoded by smf:Smon_0517.
- H2O + Nicotinamide ribonucleotide <=> NH3 + Nicotinate ribonucleotide in the cytosol. Nicotinamide-D-ribonucleotide amidohydrolase (EC 3.5.1.42), encoded by cdf:CD630_14090.
- H2O + Nicotinate ribonucleotide => Phosphate + Nicotinate D-ribonucleoside in the cytosol. Nicotinate D-ribonucleotide phosphohydrolase (EC 3.1.3.5), encoded by cdf:CD630_25370 or paea:R70723_06215.
- ATP + Nicotinamide ribonucleotide <=> NAD + PPi in the cytosol. ATP:nicotinamide-nucleotide adenylyltransferase (EC 2.7.7.1, 2.7.7.18), no gene assigned.
- H2O + N-Ribosylnicotinamide => beta-D-Ribofuranose + H+ + Nicotinamide in the cytosol. N-ribosylnicotinamide ribohydrolase (EC 3.2.2.-, 3.2.2.1), encoded by cdc:CD196_1605.

Genes: fpe:Ferpe_0913, aaxa:NCTC10138_01451, cdf:CD630_35430, ols:Olsu_1422, cdc:CD196_1084, dor:Desor_1381, cdf:CD630_25370, paea:R70723_06215, cdf:CD630_10490, cdf:CD630_14090, smf:Smon_0517, cdf:CD630_23720, cdc:CD196_1605, cdf:CD630_23710, cdf:CD630_07940

Subsystem: Nicotinate and nicotinamide metabolism